One subsystem of AGORA2 Enterococcus faecalis B2557, a genome-scale metabolic model of Enterococcus faecalis B2557, version 2.01: 22 reactions and 16 genes.

reaction | equation | compartment | EC | gene rule | PMID
4-amino-4-deoxychorismate synthase | chorismate + L-glutamine => 4-amino-4-deoxychorismate + L-glutamate | cytosol | 2.6.1.85 | - | -
4-aminobenzoate synthase | 4-amino-4-deoxychorismate => 4-Aminobenzoate + proton + Pyruvate | cytosol | 4.1.3.38 | - | -
dihydropteroate synthase | 2-Amino-4-hydroxy-6-hydroxymethyl-7,8-dihydropteridine + 4-Aminobenzoate => Dihydropteroate + Water | cytosol | 2.5.1.15 | SA3_RS19290 | -
dihydrofolate synthase | ATP + Dihydropteroate + L-glutamate => ADP + 7,8-Dihydrofolate + proton + hydrogenphosphate | cytosol | 6.3.2.12 | 1157359.3.2704_11_19.peg | -
dihydrofolate reductase | 7,8-Dihydrofolate + Nicotinamide adenine dinucleotide phosphate <=> Folate + Nicotinamide adenine dinucleotide phosphate - reduced | cytosol | 1.5.1.3 | SA3_RS20395 or SA3_RS11915 | -
Dihydrofolate Reductase | 7,8-Dihydrofolate + proton + Nicotinamide adenine dinucleotide phosphate - reduced <=> Nicotinamide adenine dinucleotide phosphate + 5,6,7,8-Tetrahydrofolate | cytosol | 1.5.1.3 | 1157359.3.1517_12.peg or 1157359.3.283_12.peg | -
TetrahydrofolateL-glutamate gamma-ligase (ADP-forming) | ATP + L-glutamate + 5,6,7,8-Tetrahydrofolate => ADP + proton + hydrogenphosphate + Tetrahydrofolyl-[Glu](2) | cytosol | 6.3.2.17 | 1157359.3.2704_11_19.peg | -
Formate-Tetrahydrofolate Ligase | ATP + Formate + 5,6,7,8-Tetrahydrofolate => 10-Formyltetrahydrofolate + ADP + hydrogenphosphate | cytosol | 6.3.2.17 | SA3_RS12615 | -
Folylpolyglutamate Synthetase (10Fthf) | 10-Formyltetrahydrofolate + ATP + 4 L-glutamate => 10-formyltetrahydrofolate-[Glu](5) + ADP + 3 Water + proton + hydrogenphosphate | cytosol | 6.3.2.17 | SA3_RS20675 and SA3_RS20675 | -
Methenyltetrahydrofolate Cyclohydrolase | Water + 5,10-Methenyltetrahydrofolate <=> 10-Formyltetrahydrofolate + proton | cytosol | 3.5.4.9 | SA3_RS12615 or (SA3_RS08940 and SA3_RS08940) | -
dihydropteroate synthase | 2-Amino-4-hydroxy-6-hydroxymethyl-7,8-dihydropteridine diphosphate + 4-Aminobenzoate => Dihydropteroate + Diphosphate | cytosol | 2.5.1.15 | 1157359.3.3077.peg | -
alkaline phosphatase (Dihydroneopterin) | 7,8-dihydroneopterin 3-triphosphate(4-) + 3 Water => Dihydroneopterin + 2 proton + 3 hydrogenphosphate | cytosol | 3.1.3.1 | SA3_RS17955 | -
dihydroneopterin aldolase | Dihydroneopterin => 2-Amino-4-hydroxy-6-hydroxymethyl-7,8-dihydropteridine + glycolaldehyde | cytosol | 4.1.2.25 | 1157359.3.3081_7.peg | -
2-amino-4-hydroxy-6-hydroxymethyldihydropteridine diphosphokinase | 2-Amino-4-hydroxy-6-hydroxymethyl-7,8-dihydropteridine + ATP => 2-Amino-4-hydroxy-6-hydroxymethyl-7,8-dihydropteridine diphosphate + AMP + proton | cytosol | 2.7.6.3 | 1157359.3.3080.peg | -
Meso-diaminopimelate D-dehydrogenase | meso-2,6-Diaminoheptanedioate + Water + Nicotinamide adenine dinucleotide phosphate <=> proton + L-2-Amino-6-oxopimelate + Nicotinamide adenine dinucleotide phosphate - reduced + Ammonium | cytosol | 1.4.1.16 | 1157359.3.1449.peg | -
5-Formethyltetrahydrofolate Cyclo-Ligase | 5-formyltetrahydrofolate(2-) + ATP => ADP + 5,10-Methenyltetrahydrofolate + hydrogenphosphate | cytosol | 6.3.3.2 | SA3_RS17245 | -
Methylenetetrahydrofolate Dehydrogenase (NADP) | 5,10-Methylenetetrahydrofolate + Nicotinamide adenine dinucleotide phosphate <=> 5,10-Methenyltetrahydrofolate + Nicotinamide adenine dinucleotide phosphate - reduced | cytosol | 1.5.1.5 | SA3_RS08940 and SA3_RS08940 | -
methylenetetrahydrofolate reductase NADPH2 | 5-Methyltetrahydrofolate + Nicotinamide adenine dinucleotide phosphate <=> 2 proton + 5,10-Methylenetetrahydrofolate + Nicotinamide adenine dinucleotide phosphate - reduced | cytosol | 1.5.1.20 | - | -
GTP 7, 8-8, 9-Dihydrolase | GTP + Water => Formamidopyrimidine nucleoside triphosphate | cytosol | 3.5.4.16 | SA3_RS19300 | -
Formamidopyrimidine Nucleoside Triphosphate 7, 8-8, 9-Dihydrolase | Formamidopyrimidine nucleoside triphosphate + Water => 2,5-Diaminopyrimidine nucleoside triphosphate + Formate + proton | cytosol | 3.5.4.16 | SA3_RS19300 | -
GTP 7, 8-8, 9-Dihydrolase | 2,5-Diaminopyrimidine nucleoside triphosphate => 2,5-Diamino-6-(5-triphosphoryl-3,4-trihydroxy-2-oxopentyl)- amino-4-oxopyrimidine | cytosol | 3.5.4.16 | SA3_RS19300 | -
2-Amino-4-Hydroxy-6- (Erythro-1, 2, 3-Trihydroxypropyl) Dihydropteridine Triphosphate 7, 8-8, 9-Dihydrolase | 7,8-dihydroneopterin 3-triphosphate(4-) + Water => 2,5-Diamino-6-(5-triphosphoryl-3,4-trihydroxy-2-oxopentyl)- amino-4-oxopyrimidine | cytosol | 3.5.4.16 | SA3_RS19300 | -

Genes: SA3_RS17955, 1157359.3.1449.peg, SA3_RS20395, SA3_RS11915, 1157359.3.1517_12.peg, 1157359.3.283_12.peg, 1157359.3.2704_11_19.peg, 1157359.3.3081_7.peg, SA3_RS19290, 1157359.3.3077.peg, SA3_RS20675, SA3_RS17245, SA3_RS12615, 1157359.3.3080.peg, SA3_RS08940, SA3_RS19300

Subsystem: Folate metabolism